A KEGG organism pathway
Organism: Synechococcus sp. WH 7803 (Prokaryotes > Bacteria > Cyanobacteriota > Synechococcus)
Derived from the reference map by orthology, which does not show that the pathway is active here.

## Reactions
Benzoyl phosphate => Benzoate. Benzoyl phosphate + H2O <=> Benzoate + Orthophosphate (R01421, EC 3.6.1.7). Catalysed by acylphosphatase: SynWH7803_1564.
Phenol => 4-Hydroxybenzoate. 4-Hydroxybenzoate <=> Phenol + CO2 (R01238, EC 4.1.1.61). Catalysed by flavin prenyltransferase: SynWH7803_1105.

## Compounds on the reference map, across all species
Catechol; Anthranilate; Phenol; 4-Hydroxybenzoate; Benzoate; 2,3-Dihydroxybenzoate; 3,4-Dihydroxybenzoate; Benzaldehyde; Aniline; p-Benzoquinone; Benzoyl-CoA; Hydroquinone; 4-Aminobenzoate; 3-Hydroxyanthranilate; 4-Hydroxybenzaldehyde; 4-Hydroxy-3-methoxy-benzaldehyde; 4-Nitrophenol; Crotonoyl-CoA; 1,2,3-Trihydroxybenzene; (S)-3-Hydroxybutanoyl-CoA; Gallate; o-Methoxyphenol; (R)-Mandelate; (S)-Mandelate; 2-Aminophenol; alpha-Oxo-benzeneacetic acid; Phloroglucinol; 2-Maleylacetate; 4-Nitrocatechol; Anthraniloyl-CoA; 4-Hydroxyaniline; Hydroxylaminobenzene; Phenolic phosphate; Benzene-1,2,4-triol; 4-Hydroxybenzoyl-CoA; (S)-4-Hydroxymandelate; 4-Nitrophenyl phosphate; 4-Hydroxyphenylglyoxylate; 2-Pyrone-4,6-dicarboxylate; 2-Aminomuconate semialdehyde; (1E)-4-Oxobut-1-ene-1,2,4-tricarboxylate; 4-Carboxy-2-hydroxymuconate semialdehyde; 2-Amino-5-oxocyclohex-1-enecarbonyl-CoA; 3-O-Methylgallate; Benzoyl phosphate; Vanillyl alcohol; 4-Aminobenzenesulfonate; Terephthalate; Parathion; Aminoparathion; Paraoxon; Diethylthiophosphoric acid; Diethylphosphoric acid; Vanillate; 4-Carboxy-4'-sulfoazobenzene; 4-Sulfocatechol; 3-Sulfomuconate; 4-Sulfolactone; Dihydrophloroglucinol; Nitrobenzene; Nitrosobenzene; 2-Hydroxy-1,4-benzoquinone; (R)-Mandelamide; 1,4-Cyclohexanedione; Benzonitrile; Benzamide; Syringic acid; 3-Nitrophenol; 3-Hydroxyaminophenol; Aminohydroquinone; Phenylboronic acid; o-Nitrobenzoate; o-Hydroxylaminobenzoate; Cyclopropanecarboxylate; Cyclopropanecarboxyl-CoA; 3-Hydroxy-5-oxohexanoate; 3-Hydroxy-5-oxohexanoyl-CoA; Thiobenzamide; Thiobenzamide S-oxide; Thiobenzamide S,S-dioxide; 5-Carboxyvanillic acid; 4-Carboxy-2-hydroxy-6-methoxy-6-oxohexa-2,4-dienoate; 5,5'-Dehydrodivanillate; 2,2',3-Trihydroxy-3'-methoxy-5,5'-dicarboxybiphenyl; 4-[2-(5-Carboxy-2-hydroxy-3-methoxyphenyl)-2-oxoethylidene]-2-hydroxy-2-pentenedioate; 4-Aminocatechol

The pathway described above: Aminobenzoate degradation - Synechococcus sp. WH 7803
KEGG pathway syx00627
Class: Metabolism > Xenobiotics biodegradation and metabolism

## Related pathways
Chlorocyclohexane and chlorobenzene degradation; Tryptophan metabolism
